A KEGG organism pathway
Organism: Bacillus amyloliquefaciens LFB112 (Prokaryotes > Bacteria > Bacilli > Bacillus)
Genes are placed on KEGG's reference pathway by orthology. The organism may not use every step.

Reactions:
- D-Glucose 1-phosphate => dTDP-glucose. dTTP + D-Glucose 1-phosphate <=> Diphosphate + dTDP-glucose (R02328, EC 2.7.7.24). Catalysed by glucose-1-phosphate thymidylyltransferase: U722_18715.
- dTDP-glucose => dTDP-4-oxo-6-deoxy-D-glucose. dTDP-glucose <=> dTDP-4-oxo-6-deoxy-D-glucose + H2O (R06513, EC 4.2.1.46). Catalysed by dTDP-glucose 4,6-dehydratase: U722_18710.

Name of this pathway: Acarbose and validamycin biosynthesis - Bacillus amyloliquefaciens LFB112
KEGG pathway bamf00525
Class: Metabolism > Biosynthesis of other secondary metabolites
